3,5-dichlorocatechol degradation in an organism or community that the file does not name
Subsystem of MAGs_co_1157 (ParkinsonLab/ChickenGIT_modeling), a genome-scale metabolic model of an organism or community that the file does not name. It holds 3 reactions and 2 genes.

- H+ + NADH + Maleylacetate → NAD + 3-Oxoadipate in the cytosol. 3-oxoadipate:NAD+ oxidoreductase (EC 1.3.1.32), encoded by MAGs_co_1157_fna1_36843_38258 or MAGs_co_1157_fna6_9766_11169. KEGG R02988; MetaNetX MNXR107871.
- H+ + NADPH + Maleylacetate → NADP + 3-Oxoadipate in the cytosol. 3-oxoadipate:NADP+ oxidoreductase (EC 1.3.1.32), encoded by MAGs_co_1157_fna1_36843_38258 or MAGs_co_1157_fna6_9766_11169. KEGG R02989; MetaNetX MNXR107872.
- H+ + NADH + 5-Methylmaleylacetate → NAD + 2-Methyl-3-oxoadipate in the cytosol. maleylacetate reductase (EC 1.3.1.32), encoded by MAGs_co_1157_fna1_36843_38258 or MAGs_co_1157_fna6_9766_11169.